Ubiquinone and other terpenoid-quinone biosynthesis in Latilactobacillus curvatus
Subsystem of Latilactobacillus_curvatus_ELA204029__testmultiplegenomes.RAST.fbamodel (TheMEMOLab/SalmonMicrobialGenomeAtlas_SMGA), a genome-scale metabolic model of Latilactobacillus curvatus. It holds 11 reactions and 2 genes.
The model file names no subsystems; reactions are grouped by the subsystem or pathway that their identifiers have in BiGG, VMH, KEGG or MetaCyc, so a group may be only a fragment of its pathway.

1. L-Tyrosine:2-oxoglutarate aminotransferase, EC 2.6.1.1, 2.6.1.5, 2.6.1.57
   2-Oxoglutarate + L-Tyrosine <-> L-Glutamate + p-hydroxyphenylpyruvate  (cytosol_0)
   Genes: Latilactobacillus_curvatus_ELA204029__testmultiplegenomes.RAST.CDS.746 or Latilactobacillus_curvatus_ELA204029__testmultiplegenomes.RAST.CDS.1748

2. Chorismate hydroxymutase, EC 5.4.4.2, 5.4.99.6
   Chorismate -> Isochorismate  (cytosol_0)
   Genes: unknown gene

3. 1R 6R 6 hydroxy 2 succinylcyclohexa 2 4 diene 1 carboxylate hydrolyase 2 succinylbenzoate forming, EC 4.2.1.113
   SHCHC -> Succinylbenzoate + H2O  (cytosol_0)
   Genes: unknown gene

4. O-Succinylbenzoate:CoA ligase (AMP-forming), EC 6.2.1.26
   CoA + Succinylbenzoate + ATP -> H+ + AMP + Succinylbenzoyl-CoA + PPi  (cytosol_0)
   Genes: unknown gene

5. S adenosyl L methionine 3 all trans octaprenylbenzene 1 2 diol 2 O methyltransferase, EC 2.1.1.222
   S-Adenosyl-L-methionine + 2-Octaprenyl-6-hydroxyphenol -> 2-Octaprenyl-6-methoxyphenol + S-Adenosyl-homocysteine + H+  (cytosol_0)
   Genes: unknown gene

6. rxn03396, EC 1.14.13.-
   2-Octaprenyl-6-methoxyphenol + O2 + NADPH -> 2-Octaprenyl-6-methoxy-1,4-benzoquinone + NADP + H2O + H+  (cytosol_0)
   Genes: unknown gene

7. rxn03397_c0, EC 2.1.1.201
   S-Adenosyl-L-methionine + 2-Octaprenyl-6-methoxy-1,4-benzoquinone -> 2-Octaprenyl-3-methyl-6-methoxy-1,4-benzoquinone + H+ + S-Adenosyl-homocysteine  (cytosol_0)
   Genes: unknown gene

8. 2 Octaprenyl 3 methyl 6 methoxy 1 4 benzoquinone NADPH2 oxygen oxidoreductase, EC 1.14.13.-
   O2 + H+ + NADPH + 2-Octaprenyl-3-methyl-6-methoxy-1,4-benzoquinone -> NADP + H2O + 2-Octaprenyl-3-methyl-5-hydroxy-6-methoxy-1,4-benzoquinone  (cytosol_0)
   Genes: unknown gene

9. 3-demethylubiquinone-9 3-o-methyltransferase, EC 2.1.1.64
   S-Adenosyl-L-methionine + 2-Octaprenyl-3-methyl-5-hydroxy-6-methoxy-1,4-benzoquinone -> S-Adenosyl-homocysteine + Ubiquinone-8 + H+  (cytosol_0)
   Genes: unknown gene

10. all trans octaprenyl diphosphate 4 hydroxybenzoate 3 octaprenyltransferase, EC 2.5.1.-, 2.5.1.39
   Farnesylfarnesylgeraniol + 4-Hydroxybenzoate -> PPi + H+ + 3-Octaprenyl-4-hydroxybenzoate  (cytosol_0)
   Genes: unknown gene

11. 3 octaprenyl 4 hydroxybenzoate carboxy lyase, EC 4.1.1.-
   H+ + 3-Octaprenyl-4-hydroxybenzoate -> 2-Octaprenylphenol + CO2  (cytosol_0)
   Genes: unknown gene

Genes: Latilactobacillus_curvatus_ELA204029__testmultiplegenomes.RAST.CDS.746, Latilactobacillus_curvatus_ELA204029__testmultiplegenomes.RAST.CDS.1748